One subsystem of Generated from BioCyc Pathway/Genome Database (streppneumo/isp), a genome-scale metabolic model of an organism or community that the file does not name: 3 reactions.
The model file names no subsystems; reactions are grouped by the subsystem or pathway that their identifiers have in BiGG, VMH, KEGG or MetaCyc, so a group may be only a fragment of its pathway.

reaction | equation | compartment | EC | gene rule | PMID
xyloglucan XXLG oligosaccharide beta-galactosidase | XXLG xyloglucan oligosaccharide: C45H76O38 + H2O: H2O ⇌ XXXG xyloglucan oligosaccharide: C39H66O33 + beta-D-galactose: C6H12O6 | CCO-CYTOSOL | - | - | -
xyloglucan XLLG oligosaccharide beta-galactosidase | XLLG xyloglucan oligosaccharide: C51H86O43 + 2 H2O: H2O ⇌ XXXG xyloglucan oligosaccharide: C39H66O33 + 2 beta-D-galactose: C6H12O6 | CCO-CYTOSOL | - | - | -
xyloglucan XLXG oligosaccharide beta-galactosidase | XLXG xyloglucan oligosaccharide: C45H76O38 + H2O: H2O ⇌ XXXG xyloglucan oligosaccharide: C39H66O33 + beta-D-galactose: C6H12O6 | CCO-CYTOSOL | - | - | -

Subsystem: xyloglucan degradation II (exoglucanase)